Cardiolipin Biosynthesis CL(i-14:0/i-17:0/19:0/i-19:0) (SMP0458196)

Organism: Homo sapiens
Category: Metabolite Pathway / Metabolic

Description:
Cardiolipin (CL) is an important component of the inner mitochondrial membrane where it constitutes about 20% of the total lipid composition. It is essential for the optimal function of numerous enzymes that are involved in mitochondrial energy metabolism (Wikipedia). Cardiolipin biosynthesis occurs mainly in the mitochondria, but there also exists an alternative synthesis route for CDP-diacylglycerol that takes place in the endoplasmic reticulum. This second route may supplement this pathway. All membrane-localized enzymes are coloured dark green in the image. First, dihydroxyacetone phosphate (or glycerone phosphate) from glycolysis is used by the cytosolic enzyme glycerol-3-phosphate dehydrogenase [NAD(+)] to synthesize sn-glycerol 3-phosphate. Second, the mitochondrial outer membrane enzyme glycerol-3-phosphate acyltransferase esterifies an acyl-group to the sn-1 position of sn-glycerol 3-phosphate to form 1-acyl-sn-glycerol 3-phosphate (lysophosphatidic acid or LPA). Third, the enzyme 1-acyl-sn-glycerol-3-phosphate acyltransferase converts LPA into phosphatidic acid (PA or 1,2-diacyl-sn-glycerol 3-phosphate) by esterifying an acyl-group to the sn-2 position of the glycerol backbone. PA is then transferred to the inner mitochondrial membrane to continue cardiolipin synthesis. Fourth, magnesium-dependent phosphatidate cytidylyltransferase catalyzes the conversion of PA into CDP-diacylglycerol. Fifth, CDP-diacylglycerol--glycerol-3-phosphate 3-phosphatidyltransferase synthesizes phosphatidylglycerophosphate (PGP). Sixth, phosphatidylglycerophosphatase and protein-tyrosine phosphatase dephosphorylates PGP to form phosphatidylglycerol (PG). Last, cardiolipin synthase catalyzes the synthesis of cardiolipin by transferring a phosphatidyl group from a second CDP-diacylglycerol to PG. It requires a divalent metal cation cofactor.

Reactions among these elements:
1. Dihydroxyacetone phosphate + NADH => Glycerol 3-phosphate + NAD; enzyme: Glycerol-3-phosphate dehydrogenase [NAD(+)], cytoplasmic (GPD1)
2. Isotetradecanoyl-CoA + Glycerol 3-phosphate => Coenzyme A + LysoPA(i-14:0/0:0); enzyme: Glycerol-3-phosphate acyltransferase (GPAM)
3. LysoPA(i-14:0/0:0) + Isoheptadecanoyl-CoA => PA(i-14:0/i-17:0) + Coenzyme A; enzyme: 1-Acyl-sn-glycerol-3-phosphate acyltransferase epsilon (AGPAT5)
4. Cytidine triphosphate + PA(i-14:0/i-17:0) => Pyrophosphate + CDP-DG(i-14:0/i-17:0); enzyme: Phosphatidate cytidylyltransferase 2 (CDS2)
5. CDP-DG(i-14:0/i-17:0) + Glycerol 3-phosphate => PGP(i-14:0/i-17:0) + Cytidine monophosphate; enzyme: CDP-diacylglycerol--glycerol-3-phosphate 3-phosphatidyltransferase, mitochondrial (PGS1)

Proteins:
Glycerol-3-phosphate dehydrogenase [NAD(+)], cytoplasmic (GPD1, P21695); 1-Acyl-sn-glycerol-3-phosphate acyltransferase epsilon (AGPAT5, Q9NUQ2); Phosphatidate cytidylyltransferase 2 (CDS2, O95674); CDP-diacylglycerol--glycerol-3-phosphate 3-phosphatidyltransferase, mitochondrial (PGS1, Q32NB8); Phosphatidylglycerophosphatase and protein-tyrosine phosphatase 1 (PTPMT1, Q8WUK0); Cardiolipin synthase (CRLS1, Q9UJA2); Glycerol-3-phosphate acyltransferase

Genes in the diagram:
GPAM

Metabolites:
CDP-DG(i-14:0/i-17:0); Coenzyme A; Cytidine monophosphate; Cytidine triphosphate; Dihydroxyacetone phosphate; Glycerol 3-phosphate; Hydrogen Ion; Isoheptadecanoyl-CoA; Isotetradecanoyl-CoA; LysoPA(i-14:0/0:0); NAD; NADH; PA(i-14:0/i-17:0); PG(16:0/16:0); PGP(i-14:0/i-17:0); Phosphate; Pyrophosphate; Water

References:
PMID 16678169, PMID 21173190, PMID 22409430, PMID 18238778, PMID 16460752, PMID 24549054, PMID 7772607, PMID 14702039, PMID 17974005